Pathway: Biosynthesis of secondary metabolites - Kosakonia radicincitans (part 2 of 3)
KEGG pathway krd01110
Organism: Kosakonia radicincitans (Prokaryotes > Bacteria > Enterobacteria > Kosakonia)
Projected from a reference pathway through KEGG orthologs, so not all of it need apply to this organism.

## Pantothenate biosynthesis, valine/L-aspartate => pantothenate (module M00119, complete in this genome)
4. New starting compound: L-Aspartate <=> beta-Alanine. L-Aspartate <=> beta-Alanine + CO2 (R00489, EC 4.1.1.11). Catalysed by aspartate 1-decarboxylase: A3780_02920.
5. (R)-Pantoate + beta-Alanine <=> Pantothenate. ATP + (R)-Pantoate + beta-Alanine <=> AMP + Diphosphate + Pantothenate (R02473, EC 6.3.2.1). Catalysed by pantoate--beta-alanine ligase: panC (A3780_02925).

## Leucine biosynthesis, 2-oxoisovalerate => 2-oxoisocaproate (module M00432, complete in this genome)
1. 3-Methyl-2-oxobutanoic acid + Acetyl-CoA <=> alpha-Isopropylmalate. alpha-Isopropylmalate + CoA <=> Acetyl-CoA + 3-Methyl-2-oxobutanoic acid + H2O (R01213, EC 2.3.3.13). Catalysed by 2-isopropylmalate synthase: A3780_02645, A3780_18405.
2. alpha-Isopropylmalate <=> (2R,3S)-3-Isopropylmalate. alpha-Isopropylmalate <=> 2-Isopropylmaleate + H2O (R03968, EC 4.2.1.33). Catalysed by 3-isopropylmalate/(R)-2-methylmalate dehydratase large subunit: A3780_02635; 3-isopropylmalate/(R)-2-methylmalate dehydratase small subunit: leuD (A3780_02630). Then: (2R,3S)-3-Isopropylmalate <=> 2-Isopropylmaleate + H2O (R04001, EC 4.2.1.33). Catalysed by 3-isopropylmalate/(R)-2-methylmalate dehydratase large subunit: A3780_02635; 3-isopropylmalate/(R)-2-methylmalate dehydratase small subunit: leuD.
3. (2R,3S)-3-Isopropylmalate => 4-Methyl-2-oxopentanoate. (2R,3S)-3-Isopropylmalate + NAD+ <=> (2S)-2-Isopropyl-3-oxosuccinate + NADH + H+ (R04426, EC 1.1.1.85). Catalysed by 3-isopropylmalate dehydrogenase: A3780_02640. Then: 4-Methyl-2-oxopentanoate + CO2 <=> (2S)-2-Isopropyl-3-oxosuccinate (R01652). Non-enzymatic.

## dTDP-L-Rha biosynthesis, Glc-1P => dTDP-L-Rha (module M00793, complete in this genome)
1. D-Glucose 1-phosphate <=> dTDP-glucose. dTTP + D-Glucose 1-phosphate <=> Diphosphate + dTDP-glucose (R02328, EC 2.7.7.24). Catalysed by glucose-1-phosphate thymidylyltransferase: A3780_14975.
2. dTDP-glucose <=> dTDP-4-oxo-6-deoxy-D-glucose. dTDP-glucose <=> dTDP-4-oxo-6-deoxy-D-glucose + H2O (R06513, EC 4.2.1.46). Catalysed by dTDP-glucose 4,6-dehydratase: A3780_14985.
3. dTDP-4-oxo-6-deoxy-D-glucose <=> dTDP-4-dehydro-beta-L-rhamnose (R06514, EC 5.1.3.13). Catalysed by dTDP-4-dehydrorhamnose 3,5-epimerase: A3780_14945, A3780_14970.
4. dTDP-4-dehydro-beta-L-rhamnose <=> dTDP-L-rhamnose. dTDP-L-rhamnose + NADP+ <=> dTDP-4-dehydro-beta-L-rhamnose + NADPH + H+ (R02777, EC 1.1.1.133). Catalysed by dTDP-4-dehydrorhamnose reductase: A3780_14980.

## Phenylalanine biosynthesis, chorismate => phenylpyruvate => phenylalanine (module M00024, complete in this genome)
1. Chorismate <=> Prephenate (R01715, EC 5.4.99.5). Catalysed by chorismate mutase: A3780_00055, A3780_12655, A3780_26315; chorismate mutase / prephenate dehydratase: pheA (A3780_17495); chorismate mutase / prephenate dehydrogenase: tyrA (A3780_17505).
2. Prephenate <=> Phenylpyruvate. Prephenate <=> Phenylpyruvate + H2O + CO2 (R01373, EC 4.2.1.51). Catalysed by chorismate mutase / prephenate dehydratase: pheA.
3. Phenylpyruvate <=> L-Phenylalanine. L-Phenylalanine + 2-Oxoglutarate <=> Phenylpyruvate + L-Glutamate (R00694, EC 2.6.1.1, 2.6.1.57, 2.6.1.9). Catalysed by aspartate aminotransferase: A3780_07880; histidinol-phosphate aminotransferase: A3780_14860; aromatic-amino-acid transaminase: A3780_21690, A3780_26285.

## Cysteine biosynthesis, serine => cysteine (module M00021, complete in this genome)
1. L-Serine <=> O-Acetyl-L-serine. L-Serine + Acetyl-CoA <=> O-Acetyl-L-serine + CoA (R00586, EC 2.3.1.30). Catalysed by serine O-acetyltransferase: cysE (A3780_24060).
2. O-Acetyl-L-serine + Hydrogen sulfide <=> L-Cysteine. O-Acetyl-L-serine + Hydrogen sulfide <=> L-Cysteine + Acetate (R00897, EC 2.5.1.47). Catalysed by cysteine synthase: A3780_16745.

## C10-C20 isoprenoid biosynthesis, bacteria (module M00364, complete in this genome)
1. Dimethylallyl diphosphate + Isopentenyl diphosphate <=> Geranyl diphosphate. Dimethylallyl diphosphate + Isopentenyl diphosphate <=> Diphosphate + Geranyl diphosphate (R01658, EC 2.5.1.1). Catalysed by farnesyl diphosphate synthase: A3780_04485.
2. Geranyl diphosphate + Isopentenyl diphosphate <=> trans,trans-Farnesyl diphosphate. Geranyl diphosphate + Isopentenyl diphosphate <=> Diphosphate + trans,trans-Farnesyl diphosphate (R02003, EC 2.5.1.10). Catalysed by farnesyl diphosphate synthase: A3780_04485.
3. trans,trans-Farnesyl diphosphate + Isopentenyl diphosphate <=> Geranylgeranyl diphosphate. Reaction R02061. No gene is listed for this step.

## Lysine biosynthesis, DAP aminotransferase pathway, aspartate => lysine (module M00527, partly present)
1. L-Aspartate <=> 4-Phospho-L-aspartate. Reaction R00480 (A3780_10865, A3780_26135, thrA, metL), as in step 1 of module M00018.
2. 4-Phospho-L-aspartate <=> L-Aspartate 4-semialdehyde. Reaction R02291 (A3780_23110), as in step 2 of module M00018.
3. L-Aspartate 4-semialdehyde <=> (2S,4S)-4-Hydroxy-2,3,4,5-tetrahydrodipicolinate. L-Aspartate 4-semialdehyde + Pyruvate <=> (2S,4S)-4-Hydroxy-2,3,4,5-tetrahydrodipicolinate + H2O (R10147, EC 4.3.3.7). Catalysed by 4-hydroxy-tetrahydrodipicolinate synthase: A3780_03705, A3780_10490, A3780_16905, A3780_24360.
4. (2S,4S)-4-Hydroxy-2,3,4,5-tetrahydrodipicolinate <=> 2,3,4,5-Tetrahydrodipicolinate. 2,3,4,5-Tetrahydrodipicolinate + NAD+ + H2O <=> (2S,4S)-4-Hydroxy-2,3,4,5-tetrahydrodipicolinate + NADH + H+ (R04198, EC 1.17.1.8). Catalysed by 4-hydroxy-tetrahydrodipicolinate reductase: A3780_02460. Alternatively: 2,3,4,5-Tetrahydrodipicolinate + NADP+ + H2O <=> (2S,4S)-4-Hydroxy-2,3,4,5-tetrahydrodipicolinate + NADPH + H+ (R04199, EC 1.17.1.8). Catalysed by 4-hydroxy-tetrahydrodipicolinate reductase: A3780_02460.
5. 2,3,4,5-Tetrahydrodipicolinate <=> LL-2,6-Diaminoheptanedioate. Reaction R07613. No gene is listed for this step.
6. LL-2,6-Diaminoheptanedioate <=> meso-2,6-Diaminoheptanedioate (R02735, EC 5.1.1.7). Catalysed by diaminopimelate epimerase: dapF (A3780_25630).
7. meso-2,6-Diaminoheptanedioate <=> L-Lysine. meso-2,6-Diaminoheptanedioate <=> L-Lysine + CO2 (R00451, EC 4.1.1.20). Catalysed by diaminopimelate decarboxylase: A3780_19520.

## Ornithine-ammonia cycle (module M00978, partly present)
1. Ammonia <=> L-Glutamine. ATP + L-Glutamate + Ammonia <=> ADP + Orthophosphate + L-Glutamine (R00253, EC 6.3.1.2). Catalysed by glutamine synthetase: glnA (A3780_24970).
2. L-Glutamine <=> Carbamoyl phosphate. 2 ATP + L-Glutamine + HCO3- + H2O <=> 2 ADP + Orthophosphate + L-Glutamate + Carbamoyl phosphate (R00575, EC 6.3.5.5). Catalysed by carbamoyl-phosphate synthase large subunit: carB (A3780_02470); carbamoyl-phosphate synthase small subunit: A3780_02465.
3. Carbamoyl phosphate <=> L-Citrulline. Carbamoyl phosphate + L-Ornithine <=> Orthophosphate + L-Citrulline (R01398, EC 2.1.3.3). Catalysed by ornithine carbamoyltransferase: A3780_01295, A3780_01315.
4. L-Citrulline <=> N-(L-Arginino)succinate. ATP + L-Citrulline + L-Aspartate <=> AMP + Diphosphate + N-(L-Arginino)succinate (R01954, EC 6.3.4.5). Catalysed by argininosuccinate synthase: A3780_22010.
5. N-(L-Arginino)succinate <=> L-Arginine. N-(L-Arginino)succinate <=> Fumarate + L-Arginine (R01086, EC 4.3.2.1). Catalysed by argininosuccinate lyase: A3780_25365.
6. L-Arginine <=> CO2 + Ammonia. Reaction R13308. No gene is listed for this step.

## Further reactions
  3-Oxo-OPC8-CoA <=> OPC6-CoA. OPC6-CoA + Acetyl-CoA <=> CoA + 3-Oxo-OPC8-CoA (R07891, EC 2.3.1.16). Catalysed by acetyl-CoA acyltransferase: fadI (A3780_16165), fadA (A3780_25805).
  3-Oxo-OPC6-CoA <=> OPC4-CoA. OPC4-CoA + Acetyl-CoA <=> CoA + 3-Oxo-OPC6-CoA (R07895, EC 2.3.1.16). Catalysed by acetyl-CoA acyltransferase: fadI, fadA.
  3-Oxo-OPC4-CoA <=> (+)-7-Isojasmonic acid CoA. (+)-7-Isojasmonic acid CoA + Acetyl-CoA <=> CoA + 3-Oxo-OPC4-CoA (R07899, EC 2.3.1.16). Catalysed by acetyl-CoA acyltransferase: fadI, fadA.
  Acetyl-CoA <=> Acetoacetyl-CoA. 2 Acetyl-CoA <=> CoA + Acetoacetyl-CoA (R00238, EC 2.3.1.16, 2.3.1.9). Catalysed by acetyl-CoA C-acetyltransferase: A3780_19590, A3780_24490; acetyl-CoA acyltransferase: fadI, fadA.
  trans-Anhydromevalonate 5-phosphate <=> Isopentenyl phosphate. trans-Anhydromevalonate 5-phosphate <=> Isopentenyl phosphate + CO2 (R12895, EC 4.1.1.126). Catalysed by flavin prenyltransferase: A3780_16045, A3780_19250, A3780_19865.
  2-Phosphoglycolate <=> Glycolate. 2-Phosphoglycolate + H2O <=> Glycolate + Orthophosphate (R01334, EC 3.1.3.18). Catalysed by phosphoglycolate phosphatase: A3780_22905.
  Hydrogen peroxide <=> Oxygen. 2 Hydrogen peroxide <=> Oxygen + 2 H2O (R00009, EC 1.11.1.6). Catalysed by catalase: katE (A3780_09360), A3780_11780.
  Glycine <=> L-Serine. 5,10-Methylenetetrahydrofolate + Glycine + H2O <=> Tetrahydrofolate + L-Serine (R00945, EC 2.1.2.1). Catalysed by glycine hydroxymethyltransferase: A3780_17275.
  Hydroxypyruvate <=> D-Glycerate. D-Glycerate + NAD+ <=> Hydroxypyruvate + NADH + H+ (R01388, EC 1.1.1.29, 1.1.1.81). Catalysed by glycerate dehydrogenase: A3780_04120; glyoxylate/hydroxypyruvate/2-ketogluconate reductase: A3780_23895; glyoxylate/hydroxypyruvate reductase: ghrA (A3780_08535), A3780_12695.
  Hydroxypyruvate <=> D-Glycerate. D-Glycerate + NADP+ <=> Hydroxypyruvate + NADPH + H+ (R01392, EC 1.1.1.79, 1.1.1.81). Catalysed by glyoxylate/hydroxypyruvate/2-ketogluconate reductase: A3780_23895; glyoxylate/hydroxypyruvate reductase: ghrA, A3780_12695.
  Glycine <=> Ammonia. Glycine + Tetrahydrofolate + NAD+ <=> 5,10-Methylenetetrahydrofolate + Ammonia + CO2 + NADH + H+ (R01221, EC 1.4.1.27). Catalysed by glycine cleavage system P protein (glycine dehydrogenase): A3780_19955; dihydrolipoyl dehydrogenase: A3780_02850; glycine cleavage system T protein (aminomethyltransferase): gcvT (A3780_19965); glycine cleavage system H protein: A3780_19960.
  D-Fructose 6-phosphate <=> D-Mannose 6-phosphate. D-Mannose 6-phosphate <=> D-Fructose 6-phosphate (R00772, EC 5.3.1.8). Catalysed by mannose-6-phosphate isomerase: A3780_09965.
  D-Mannose 6-phosphate <=> D-Mannose 1-phosphate (R01818, EC 5.4.2.8). Catalysed by phosphomannomutase: A3780_15020.
  D-Mannose 1-phosphate <=> GDP-mannose. GTP + D-Mannose 1-phosphate <=> Diphosphate + GDP-mannose (R00885, EC 2.7.7.13). Catalysed by mannose-1-phosphate guanylyltransferase: cpsB (A3780_15025).
  Anthraniloyl-CoA <=> 2-Methylquinolin-4-ol. Anthraniloyl-CoA + 2 Malonyl-CoA <=> 2-Methylquinolin-4-ol + 3 CO2 + 3 CoA (R12049, EC 2.3.1.-). Catalysed by acyl carrier protein: A3780_01675, A3780_08800, A3780_23320, A3780_23325.
  Indoleglycerol phosphate <=> Indole. Indoleglycerol phosphate <=> Indole + D-Glyceraldehyde 3-phosphate (R02340, EC 4.2.1.20). Catalysed by tryptophan synthase alpha chain: A3780_12275; tryptophan synthase beta chain: A3780_12270.
  L-Methionine <=> S-Adenosyl-L-methionine. Orthophosphate + Diphosphate + S-Adenosyl-L-methionine <=> ATP + L-Methionine + H2O (R00177, EC 2.5.1.6). Catalysed by S-adenosylmethionine synthetase: A3780_20075.
  Serotonin <=> N-Acetylserotonin. Acetyl-CoA + Serotonin <=> CoA + N-Acetylserotonin (R02911, EC 2.3.1.87). Catalysed by aralkylamine N-acetyltransferase: A3780_16860.
  Prephenate <=> L-Arogenate. Oxaloacetate + L-Arogenate <=> L-Aspartate + Prephenate (R01731, EC 2.6.1.57). Catalysed by aromatic-amino-acid transaminase: A3780_21690, A3780_26285.
  L-Arogenate <=> L-Phenylalanine. L-Arogenate <=> L-Phenylalanine + H2O + CO2 (R00691, EC 4.2.1.51). Catalysed by chorismate mutase / prephenate dehydratase: pheA.
  L-Lysine <=> Cadaverine. L-Lysine <=> Cadaverine + CO2 (R00462, EC 4.1.1.18). Catalysed by lysine decarboxylase: A3780_03150.
  L-Glutamate + L-Cysteine => gamma-L-Glutamyl-L-cysteine. ATP + L-Glutamate + L-Cysteine <=> ADP + Orthophosphate + gamma-L-Glutamyl-L-cysteine (R00894, EC 6.3.2.2). Catalysed by glutamate---cysteine ligase: A3780_18420.
  trans,trans-Farnesyl diphosphate <=> di-trans,poly-cis-Undecaprenyl diphosphate. trans,trans-Farnesyl diphosphate + 8 Isopentenyl diphosphate <=> di-trans,poly-cis-Undecaprenyl diphosphate + 8 Diphosphate (R06447, EC 2.5.1.31). Catalysed by undecaprenyl diphosphate synthase: A3780_03090.
  trans,trans-Farnesyl diphosphate <=> all-trans-Octaprenyl diphosphate. trans,trans-Farnesyl diphosphate + 5 Isopentenyl diphosphate <=> all-trans-Octaprenyl diphosphate + 5 Diphosphate (R09248, EC 2.5.1.90). Catalysed by octaprenyl-diphosphate synthase: A3780_22080.
  Acyl-carrier protein + Malonyl-CoA <=> Malonyl-[acyl-carrier protein]. Malonyl-CoA + Acyl-carrier protein <=> CoA + Malonyl-[acyl-carrier protein] (R01626, EC 2.3.1.39). Catalysed by [acyl-carrier-protein] S-malonyltransferase: A3780_01725, A3780_08790.
  Acetyl-CoA <=> Malonyl-CoA. ATP + Acetyl-CoA + HCO3- <=> ADP + Orthophosphate + Malonyl-CoA (R00742, EC 6.4.1.2). Catalysed by acetyl-CoA carboxylase, biotin carboxylase subunit: A3780_14480, A3780_22365; acetyl-CoA carboxylase carboxyl transferase subunit alpha: A3780_03145; acetyl-CoA carboxylase carboxyl transferase subunit beta: A3780_16070; acetyl-CoA carboxylase biotin carboxyl carrier protein: A3780_14475, A3780_22360.
  Acetaldehyde <=> Acetate. Acetaldehyde + NAD+ + H2O <=> Acetate + NADH + H+ (R00710, EC 1.2.1.3). Catalysed by aldehyde dehydrogenase (NAD+): A3780_10625, A3780_14545.
  Acetate <=> Acetyl-CoA. ATP + Acetate + CoA <=> AMP + Diphosphate + Acetyl-CoA (R00235, EC 6.2.1.1). Catalysed by acetyl-CoA synthetase: A3780_00300.
  Propanoyl-CoA + Acetyl-CoA <=> 2-Methylacetoacetyl-CoA. Propanoyl-CoA + Acetyl-CoA <=> CoA + 2-Methylacetoacetyl-CoA (R00927, EC 2.3.1.16). Catalysed by acetyl-CoA acyltransferase: fadI, fadA.
  cis-beta-D-Glucosyl-2-hydroxycinnamate <=> cis-2-Hydroxycinnamate. cis-beta-D-Glucosyl-2-hydroxycinnamate + H2O <=> cis-2-Hydroxycinnamate + D-Glucose (R04998, EC 3.2.1.21). Catalysed by beta-glucosidase: A3780_15385.
  Acetaldehyde <=> Acetate. Acetaldehyde + NADP+ + H2O <=> Acetate + NADPH + H+ (R00711, EC 1.2.1.-). Catalysed by aldehyde dehydrogenase: A3780_13110.
  Malonyl-CoA <=> Dodecanoyl-[acyl-carrier protein]. Malonyl-CoA + Acetyl-CoA <=> Dodecanoyl-[acyl-carrier protein] (R11671). Catalysed by 3-oxoacyl-[acyl-carrier protein] reductase: A3780_03795, A3780_06020, A3780_08335, fabG (A3780_08795), A3780_19200, A3780_19945, fabG (A3780_23380); enoyl-[acyl-carrier protein] reductase I: A3780_12135; [acyl-carrier-protein] S-malonyltransferase: A3780_01725, A3780_08790.
  L-Aspartate <=> Oxaloacetate. L-Aspartate + 2-Oxoglutarate <=> Oxaloacetate + L-Glutamate (R00355, EC 2.6.1.1). Catalysed by aspartate aminotransferase: A3780_07880.
  Oxaloacetate <=> Phosphoenolpyruvate. ATP + Oxaloacetate <=> ADP + Phosphoenolpyruvate + CO2 (R00341, EC 4.1.1.49). Catalysed by phosphoenolpyruvate carboxykinase (ATP): A3780_22990.
  Pyruvate <=> Phosphoenolpyruvate. ATP + Pyruvate + H2O <=> AMP + Phosphoenolpyruvate + Orthophosphate (R00199, EC 2.7.9.2). Catalysed by pyruvate, water dikinase: A3780_09540.
  Pyruvate <=> Phosphoenolpyruvate. ATP + Pyruvate <=> ADP + Phosphoenolpyruvate (R00200, EC 2.7.1.40). Catalysed by pyruvate kinase: A3780_09680, A3780_13770.
  Pyruvate <=> Acetyl-CoA. Pyruvate + CoA + NAD+ <=> Acetyl-CoA + CO2 + NADH + H+ (R00209, EC 1.2.1.104). Catalysed by pyruvate dehydrogenase E1 component: aceE (A3780_02840); dihydrolipoyl dehydrogenase: A3780_02850; pyruvate dehydrogenase E2 component (dihydrolipoyllysine-residue acetyltransferase): aceF (A3780_02845).
  Pyruvate <=> Acetyl-CoA. 2 Reduced ferredoxin + Acetyl-CoA + CO2 + 2 H+ <=> 2 Oxidized ferredoxin + Pyruvate + CoA (R01196, EC 1.2.7.1). Catalysed by pyruvate-ferredoxin/flavodoxin oxidoreductase: A3780_10735, A3780_11995.
  4-Coumarate <=> 4-Hydroxystyrene. 4-Coumarate <=> 4-Hydroxystyrene + CO2 (R02952, EC 4.1.1.102). Catalysed by flavin prenyltransferase: A3780_16045, A3780_19250, A3780_19865.
  Sinapyl alcohol <=> Syringyl lignin (R03919, EC 1.11.1.21). Catalysed by catalase-peroxidase: A3780_13075.
  L-Tyrosine <=> 3-(4-Hydroxyphenyl)pyruvate. L-Tyrosine + 2-Oxoglutarate <=> 3-(4-Hydroxyphenyl)pyruvate + L-Glutamate (R00734, EC 2.6.1.1, 2.6.1.57, 2.6.1.9). Catalysed by aspartate aminotransferase: A3780_07880; histidinol-phosphate aminotransferase: A3780_14860; aromatic-amino-acid transaminase: A3780_21690, A3780_26285.
  Coniferyl alcohol <=> Guaiacyl lignin (R02596, EC 1.11.1.21). Catalysed by catalase-peroxidase: A3780_13075.
  4-Coumaryl alcohol <=> p-Hydroxyphenyl lignin (R04007, EC 1.11.1.21). Catalysed by catalase-peroxidase: A3780_13075.
  Dimethylallyl diphosphate <=> tRNA containing 6-isopentenyladenosine. Dimethylallyl diphosphate + tRNA adenine <=> Diphosphate + tRNA containing 6-isopentenyladenosine (R01122, EC 2.5.1.75). Catalysed by tRNA dimethylallyltransferase: miaA (A3780_00835).
  Dimethylallyl diphosphate <=> 1-Hydroxy-2-methyl-2-butenyl 4-diphosphate. Dimethylallyl diphosphate + 2 Oxidized ferredoxin + H2O <=> 1-Hydroxy-2-methyl-2-butenyl 4-diphosphate + 2 Reduced ferredoxin + 2 H+ (R08210, EC 1.17.7.4). Catalysed by 4-hydroxy-3-methylbut-2-en-1-yl diphosphate reductase: ispH.
  Menaquinone <=> Menaquinol. Menaquinone + H+ + NADH <=> Menaquinol + NAD+ (R02964, EC 1.6.5.2). Catalysed by NAD(P)H dehydrogenase (quinone): A3780_01940, A3780_18830; NAD(P)H dehydrogenase (quinone): A3780_01830, A3780_08395; NAD(P)H dehydrogenase (quinone): A3780_01040.
  Isochorismate <=> (2S,3S)-2,3-Dihydro-2,3-dihydroxybenzoate. Isochorismate + H2O <=> (2S,3S)-2,3-Dihydro-2,3-dihydroxybenzoate + Pyruvate (R03037, EC 3.3.2.1). Catalysed by bifunctional isochorismate lyase / aryl carrier protein: A3780_05995.
  (2S,3S)-2,3-Dihydro-2,3-dihydroxybenzoate <=> 2,3-Dihydroxybenzoate. (2S,3S)-2,3-Dihydro-2,3-dihydroxybenzoate + NAD+ <=> 2,3-Dihydroxybenzoate + NADH + H+ (R01505, EC 1.3.1.28). Catalysed by 2,3-dihydro-2,3-dihydroxybenzoate dehydrogenase: A3780_06000.
  2,3-Dihydroxybenzoate <=> Enterochelin. 6 ATP + 3 2,3-Dihydroxybenzoate + 3 L-Serine <=> Enterochelin + 6 AMP + 6 Diphosphate (R07644, EC 6.3.2.14). Catalysed by bifunctional isochorismate lyase / aryl carrier protein: A3780_05995; enterobactin synthetase component D / holo-[acyl-carrier protein] synthase: A3780_05935; 2,3-dihydroxybenzoate---[aryl-carrier protein] ligase: entE (A3780_05990); L-serine---[L-seryl-carrier protein] ligase: entF (A3780_05955).
  Phylloquinol <=> Phylloquinone. Phylloquinone + NADH + H+ <=> Phylloquinol + NAD+ (R03816, EC 1.6.5.2). Catalysed by NAD(P)H dehydrogenase (quinone): A3780_01940, A3780_18830; NAD(P)H dehydrogenase (quinone): A3780_01830, A3780_08395; NAD(P)H dehydrogenase (quinone): A3780_01040.
  (S)-2-Acetolactate <=> (R)-Acetoin. (S)-2-Acetolactate <=> (R)-Acetoin + CO2 (R02948, EC 4.1.1.5). Catalysed by acetolactate decarboxylase: A3780_20900.
  Diacetyl <=> (S)-Acetoin. Diacetyl + NADH + H+ <=> (S)-Acetoin + NAD+ (R09078, EC 1.1.1.304). Catalysed by meso-butanediol dehydrogenase / (S,S)-butanediol dehydrogenase / diacetyl reductase: A3780_12955, A3780_20890.
  L-Valine <=> 3-Methyl-2-oxobutanoic acid. L-Valine + Pyruvate <=> 3-Methyl-2-oxobutanoic acid + L-Alanine (R01215, EC 2.6.1.66). Catalysed by valine--pyruvate aminotransferase: avtA (A3780_23995); alanine-synthesizing transaminase: A3780_15920.
  2-Oxoglutarate <=> Succinyl-CoA. 2-Oxoglutarate + CoA + NAD+ <=> Succinyl-CoA + CO2 + NADH + H+ (R08549, EC 1.2.1.105). Catalysed by 2-oxoglutarate dehydrogenase E1 component: A3780_06675; dihydrolipoyl dehydrogenase: A3780_02850; 2-oxoglutarate dehydrogenase E2 component (dihydrolipoamide succinyltransferase): A3780_06680.
  L-Glutamate <=> 2-Oxoglutarate. 2 L-Glutamate + NADP+ <=> L-Glutamine + 2-Oxoglutarate + NADPH + H+ (R00114, EC 1.4.1.13). Catalysed by glutamate synthase (NADPH) large chain: gltB (A3780_22205); glutamate synthase (NADPH) small chain: A3780_22210.
  L-Glutamate <=> L-Glutamyl 5-phosphate. ATP + L-Glutamate <=> ADP + L-Glutamyl 5-phosphate (R00239, EC 2.7.2.11). Catalysed by glutamate 5-kinase: A3780_03540.
  L-Glutamate <=> N-Acetyl-L-glutamate. Acetyl-CoA + L-Glutamate <=> CoA + N-Acetyl-L-glutamate (R00259, EC 2.3.1.1). Catalysed by amino-acid N-acetyltransferase: A3780_19390.
  N-Acetyl-L-glutamate <=> N-Acetyl-L-glutamate 5-phosphate. ATP + N-Acetyl-L-glutamate <=> ADP + N-Acetyl-L-glutamate 5-phosphate (R02649, EC 2.7.2.8). Catalysed by acetylglutamate kinase: A3780_25360.
  L-Glutamate + L-Aspartate 4-semialdehyde <=> 2-Oxoglutarate + L-2,4-Diaminobutanoate (R06977, EC 2.6.1.76). Catalysed by diaminobutyrate-2-oxoglutarate transaminase: A3780_10870.
  Links L-2,4-Diaminobutanoate and 1,3-Diaminopropane. L-2,4-Diaminobutanoate <=> 1,3-Diaminopropane + CO2 (R07650, EC 4.1.1.86). Catalysed by L-2,4-diaminobutyrate decarboxylase: A3780_10875.
  Uroporphyrinogen I <=> Coproporphyrinogen I. Uroporphyrinogen I <=> Coproporphyrinogen I + 4 CO2 (R04972, EC 4.1.1.37). Catalysed by uroporphyrinogen decarboxylase: hemE.
  Heme <=> Heme O. Heme + H2O + trans,trans-Farnesyl diphosphate <=> Heme O + Diphosphate (R07411, EC 2.5.1.141). Catalysed by heme o synthase: A3780_04520.
  3-Phospho-D-glycerate <=> 3-Phospho-D-glyceroyl phosphate. ATP + 3-Phospho-D-glycerate <=> ADP + 3-Phospho-D-glyceroyl phosphate (R01512, EC 2.7.2.3). Catalysed by phosphoglycerate kinase: A3780_20040.
  3-Phospho-D-glycerate <=> 3-Phosphonooxypyruvate. 3-Phospho-D-glycerate + NAD+ <=> 3-Phosphonooxypyruvate + NADH + H+ (R01513, EC 1.1.1.95). Catalysed by D-3-phosphoglycerate dehydrogenase / 2-oxoglutarate reductase: A3780_10900, A3780_20005.
  L-Serine <=> Pyruvate. L-Serine <=> Pyruvate + Ammonia (R00220, EC 4.3.1.17, 4.3.1.19). Catalysed by L-serine dehydratase: A3780_03325, A3780_13525; threonine dehydratase: A3780_25475.
  L-Serine <=> O-Phospho-L-serine. O-Phospho-L-serine + H2O <=> L-Serine + Orthophosphate (R00582, EC 3.1.3.3). Catalysed by phosphoserine phosphatase: serB (A3780_02290).
  O-Phospho-L-serine <=> 3-Phosphonooxypyruvate. O-Phospho-L-serine + 2-Oxoglutarate <=> 3-Phosphonooxypyruvate + L-Glutamate (R04173, EC 2.6.1.52). Catalysed by phosphoserine aminotransferase: A3780_07780, A3780_23570.
  L-Serine <=> L-Cysteine. L-Serine + Hydrogen sulfide <=> L-Cysteine + H2O (R00891, EC 4.2.1.22). Catalysed by cystathionine beta-synthase: A3780_19610.
  L-Serine <=> L-Cystathionine. L-Serine + L-Homocysteine <=> L-Cystathionine + H2O (R01290, EC 4.2.1.22). Catalysed by cystathionine beta-synthase: A3780_19610.
  L-Cystathionine <=> L-Cysteine. L-Cystathionine + H2O <=> L-Cysteine + Ammonia + 2-Oxobutanoate (R01001, EC 4.4.1.1). Catalysed by cystathionine gamma-lyase: A3780_19615.
  L-Cystathionine <=> L-Homocysteine. L-Cystathionine + H2O <=> L-Homocysteine + Ammonia + Pyruvate (R01286, EC 4.4.1.13). Catalysed by cysteine-S-conjugate beta-lyase: A3780_21065; cysteine-S-conjugate beta-lyase: A3780_09930.
  L-Homocysteine <=> L-Methionine. 5-Methyltetrahydrofolate + L-Homocysteine <=> Tetrahydrofolate + L-Methionine (R00946, EC 2.1.1.13). Catalysed by 5-methyltetrahydrofolate--homocysteine methyltransferase: metH (A3780_26090).
  2-(2'-Methylthio)ethylmalic acid <=> 3-(2'-Methylthio)ethylmalic acid (R08620, EC 4.2.1.170). Catalysed by 3-isopropylmalate/(R)-2-methylmalate dehydratase large subunit: A3780_02635.
  2-Oxo-5-methylthiopentanoic acid <=> Homomethionine. 2-Oxo-5-methylthiopentanoic acid + L-Amino acid <=> Homomethionine + 2-Oxo acid (R08622, EC 2.6.1.-). Catalysed by branched-chain amino acid aminotransferase: A3780_25465.
  L-Homocysteine <=> L-Methionine. 5-Methyltetrahydropteroyltri-L-glutamate + L-Homocysteine <=> Tetrahydropteroyltri-L-glutamate + L-Methionine (R04405, EC 2.1.1.14). Catalysed by 5-methyltetrahydropteroyltriglutamate--homocysteine methyltransferase: A3780_25710.
  L-Homocysteine <=> L-Methionine. S-Methyl-L-methionine + L-Homocysteine <=> 2 L-Methionine (R11063, EC 2.1.1.10). Catalysed by homocysteine S-methyltransferase: A3780_01510.
  D-Glycerate <=> 2-Phospho-D-glycerate. D-Glycerate + ATP <=> 2-Phospho-D-glycerate + ADP (R08572, EC 2.7.1.165). Catalysed by glycerate 2-kinase: A3780_03380, A3780_21820.
  2-Phospho-D-glycerate <=> Phosphoenolpyruvate. 2-Phospho-D-glycerate <=> Phosphoenolpyruvate + H2O (R00658, EC 4.2.1.11). Catalysed by enolase 1/2/3: eno (A3780_03410), A3780_11600.
  2-Phospho-D-glycerate <=> 3-Phospho-D-glycerate (R01518, EC 5.4.2.11, 5.4.2.12). Catalysed by 2,3-bisphosphoglycerate-dependent phosphoglycerate mutase: gpmA (A3780_06810); 2,3-bisphosphoglycerate-independent phosphoglycerate mutase: A3780_24085; 2,3-bisphosphoglycerate-dependent phosphoglycerate mutase: A3780_02330.
  Ammonia <=> Carbamoyl phosphate. ATP + Ammonia + HCO3- <=> ADP + Carbamoyl phosphate + H2O (R00150, EC 2.7.2.2). Catalysed by carbamate kinase: A3780_01300.
  Ammonia <=> L-Glutamine. L-Glutamine + H2O <=> L-Glutamate + Ammonia (R00256, EC 3.5.1.2, 6.3.5.5). Catalysed by glutaminase: A3780_10575; carbamoyl-phosphate synthase large subunit: carB; carbamoyl-phosphate synthase small subunit: A3780_02465.
  L-Proline <=> (S)-1-Pyrroline-5-carboxylate. L-Proline + NAD+ <=> (S)-1-Pyrroline-5-carboxylate + NADH + H+ (R01248, EC 1.5.1.2). Catalysed by pyrroline-5-carboxylate reductase: A3780_00605, A3780_04215, A3780_09035.
  L-Proline <=> (S)-1-Pyrroline-5-carboxylate. L-Proline + NADP+ <=> (S)-1-Pyrroline-5-carboxylate + NADPH + H+ (R01251, EC 1.5.1.2). Catalysed by pyrroline-5-carboxylate reductase: A3780_00605, A3780_04215, A3780_09035.
  L-Proline <=> (S)-1-Pyrroline-5-carboxylate. L-Proline + Quinone <=> (S)-1-Pyrroline-5-carboxylate + Hydroquinone (R01253, EC 1.5.5.2). Catalysed by RHH-type transcriptional regulator, proline utilization regulon repressor / proline dehydrogenase / delta 1-pyrroline-5-carboxylate dehydrogenase: putA (A3780_08480).
  ATP + Glycerol <=> ADP + sn-Glycerol 3-phosphate (R00847, EC 2.7.1.30). Catalysed by glycerol kinase: A3780_05885, glpK (A3780_25255).
  Links Glycerol and Glycerone. Glycerol + NAD+ <=> Glycerone + NADH + H+ (R01034, EC 1.1.1.6). Catalysed by glycerol dehydrogenase: gldA (A3780_25330).
  ATP + Glycerone <=> ADP + Glycerone phosphate (R01011, EC 2.7.1.29). Catalysed by glycerone kinase: A3780_01375.
  Links D-Glyceraldehyde and D-Glycerate. D-Glyceraldehyde + NAD+ + H2O <=> D-Glycerate + NADH + H+ (R01752, EC 1.2.1.3). Catalysed by aldehyde dehydrogenase (NAD+): A3780_10625, A3780_14545.
  Phosphatidate <=> CDP-diacylglycerol. CDP-diacylglycerol + H2O <=> CMP + Phosphatidate (R01797, EC 3.6.1.26). Catalysed by CDP-diacylglycerol pyrophosphatase: A3780_25220.
  CDP-diacylglycerol <=> Phosphatidylserine. CDP-diacylglycerol + L-Serine <=> CMP + Phosphatidylserine (R01800, EC 2.7.8.8). Catalysed by CDP-diacylglycerol---serine O-phosphatidyltransferase: pssA (A3780_17435).
  Phosphatidylserine <=> Phosphatidylethanolamine. Phosphatidylserine <=> Phosphatidylethanolamine + CO2 (R02055, EC 4.1.1.65). Catalysed by phosphatidylserine decarboxylase: psd (A3780_00780).
  Phosphatidate <=> CDP-diacylglycerol. CTP + Phosphatidate <=> Diphosphate + CDP-diacylglycerol (R01799, EC 2.7.7.41). Catalysed by phosphatidate cytidylyltransferase: cdsA (A3780_03095).
  Phosphatidate <=> 1-Acyl-sn-glycerol 3-phosphate. Phosphatidate + CoA <=> 1-Acyl-sn-glycerol 3-phosphate + Acyl-CoA (R02241, EC 2.3.1.51). Catalysed by 1-acyl-sn-glycerol-3-phosphate acyltransferase: A3780_21100.
  1,2-Diacyl-sn-glycerol <=> Phosphatidate. ATP + 1,2-Diacyl-sn-glycerol <=> ADP + Phosphatidate (R02240, EC 2.7.1.107). Catalysed by diacylglycerol kinase (ATP): A3780_26225.
  Phosphatidylcholine <=> (9Z,12Z,15Z)-Octadecatrienoic acid. Phosphatidylcholine + H2O <=> 1-Acyl-sn-glycero-3-phosphocholine + (9Z,12Z,15Z)-Octadecatrienoic acid (R07859, EC 3.1.1.4). Catalysed by phospholipase A1/A2: A3780_25670.
  Phosphatidylcholine <=> (9Z,12Z,15Z)-Octadecatrienoic acid. Phosphatidylcholine + H2O <=> 2-Acyl-sn-glycero-3-phosphocholine + (9Z,12Z,15Z)-Octadecatrienoic acid (R07860, EC 3.1.1.32). Catalysed by phospholipase A1/A2: A3780_25670.
  ADP <=> ATP. ATP + NDP <=> ADP + Nucleoside triphosphate (R00331, EC 2.7.4.6). Catalysed by nucleoside-diphosphate kinase: A3780_17150.
  L-Glutamate 5-semialdehyde <=> L-Glutamyl 5-phosphate. L-Glutamate 5-semialdehyde + Orthophosphate + NADP+ <=> L-Glutamyl 5-phosphate + NADPH + H+ (R03313, EC 1.2.1.41). Catalysed by glutamate-5-semialdehyde dehydrogenase: A3780_03545.
  N-Acetyl-L-glutamate 5-semialdehyde <=> N-Acetyl-L-glutamate 5-phosphate. N-Acetyl-L-glutamate 5-semialdehyde + Orthophosphate + NADP+ <=> N-Acetyl-L-glutamate 5-phosphate + NADPH + H+ (R03443, EC 1.2.1.38). Catalysed by N-acetyl-gamma-glutamyl-phosphate reductase: A3780_25355.
  L-Ornithine <=> Putrescine. L-Ornithine <=> Putrescine + CO2 (R00670, EC 4.1.1.17). Catalysed by ornithine decarboxylase: A3780_20245.
  S-Adenosylmethioninamine + Putrescine <=> Spermidine. S-Adenosylmethioninamine + Putrescine <=> 5'-Methylthioadenosine + Spermidine (R01920, EC 2.5.1.16). Catalysed by spermidine synthase: A3780_02875.
  sn-Glycerol 3-phosphate <=> Glycerone phosphate. sn-Glycerol 3-phosphate + NAD+ <=> Glycerone phosphate + NADH + H+ (R00842, EC 1.1.1.94). Catalysed by glycerol-3-phosphate dehydrogenase (NAD(P)+): A3780_24065.
  sn-Glycerol 3-phosphate <=> Glycerone phosphate. sn-Glycerol 3-phosphate + NADP+ <=> Glycerone phosphate + NADPH + H+ (R00844, EC 1.1.1.94). Catalysed by glycerol-3-phosphate dehydrogenase (NAD(P)+): A3780_24065.
